# Metabolic pathways - Melampsora larici-populina (part 7 of 9)
KEGG pathway mlr01100
Organism: Melampsora larici-populina (Eukaryotes > Fungi > Basidiomycetes > Pucciniomycetes)
Derived from the reference map by orthology, which does not show that the pathway is active here.

[Further reactions]
  Deoxyguanosine <=> Guanine. Deoxyguanosine + Orthophosphate <=> Guanine + 2-Deoxy-D-ribose 1-phosphate (R01969, EC 2.4.2.1). Catalysed by purine-nucleoside phosphorylase: MELLADRAFT_105246, MELLADRAFT_115097, MELLADRAFT_62551.
  Dihydrofolate <=> Folate. Dihydrofolate + NAD+ <=> Folate + NADH + H+ (R02235, EC 1.5.1.3). Catalysed by dihydrofolate reductase: MELLADRAFT_104435.
  Folate <=> Tetrahydrofolate. Tetrahydrofolate + 2 NAD+ <=> Folate + 2 NADH + 2 H+ (R00937, EC 1.5.1.3). Catalysed by dihydrofolate reductase: MELLADRAFT_104435.
  5,10-Methylenetetrahydrofolate <=> 5-Methyltetrahydrofolate. 5-Methyltetrahydrofolate + NADP+ <=> 5,10-Methylenetetrahydrofolate + NADPH + H+ (R01224, EC 1.5.1.53). Catalysed by methylenetetrahydrofolate reductase (NADPH): MELLADRAFT_42930, MELLADRAFT_45803.
  Folinic acid <=> 5,10-Methenyltetrahydrofolate. ATP + Folinic acid + H+ <=> ADP + Orthophosphate + 5,10-Methenyltetrahydrofolate (R02301, EC 6.3.3.2). Catalysed by 5-formyltetrahydrofolate cyclo-ligase: MELLADRAFT_103442.
  Tetrahydrofolate <=> 10-Formyltetrahydrofolate. L-Methionyl-tRNA + 10-Formyltetrahydrofolate <=> Tetrahydrofolate + N-Formylmethionyl-tRNA (R03940, EC 2.1.2.9). Catalysed by methionyl-tRNA formyltransferase: MELLADRAFT_90940.
  Tetrahydrofolate <=> 5,10-Methenyltetrahydrofolate. 5'-Phosphoribosylglycinamide + 5,10-Methenyltetrahydrofolate + H2O <=> 5'-Phosphoribosyl-N-formylglycinamide + Tetrahydrofolate (R04326, EC 2.1.2.2). Catalysed by phosphoribosylglycinamide formyltransferase: MELLADRAFT_29139.
  Folate <=> Tetrahydrofolate. Tetrahydrofolate + 2 NADP+ <=> Folate + 2 NADPH + 2 H+ (R00940, EC 1.5.1.3). Catalysed by dihydrofolate reductase: MELLADRAFT_104435.
  Dihydrofolate <=> Folate. Dihydrofolate + NADP+ <=> Folate + NADPH + H+ (R02236, EC 1.5.1.3). Catalysed by dihydrofolate reductase: MELLADRAFT_104435.
  Thiosulfate <=> Sulfite. Thiosulfate + Cyanide ion <=> Sulfite + Thiocyanate (R01931, EC 2.8.1.1). Catalysed by thiosulfate/3-mercaptopyruvate sulfurtransferase: MELLADRAFT_41310, MELLADRAFT_50455, MELLADRAFT_56415, MELLADRAFT_87451.
  Sulfate <=> Adenylyl sulfate. ADP + Sulfate <=> Orthophosphate + Adenylyl sulfate (R00530, EC 2.7.7.5). Catalysed by sulfate adenylyltransferase (ADP) / ATP adenylyltransferase: MELLADRAFT_107763, MELLADRAFT_114551.
  Adenylyl sulfate <=> P1,P4-Bis(5'-adenosyl)tetraphosphate. Adenylyl sulfate + ATP <=> Sulfate + P1,P4-Bis(5'-adenosyl)tetraphosphate (R01618, EC 2.7.7.53). Catalysed by sulfate adenylyltransferase (ADP) / ATP adenylyltransferase: MELLADRAFT_107763, MELLADRAFT_114551.
  ADP <=> AMP. ADP + H2O <=> AMP + Orthophosphate (R00122, EC 3.6.1.5). Catalysed by Golgi apyrase: MELLADRAFT_48465.
  AMP <=> Adenosine. ATP + Adenosine <=> ADP + AMP (R00185, EC 2.7.1.20). Catalysed by adenosine kinase: MELLADRAFT_45801.
  Adenosine <=> Adenine. Adenosine + Orthophosphate <=> Adenine + alpha-D-Ribose 1-phosphate (R01561, EC 2.4.2.1). Catalysed by purine-nucleoside phosphorylase: MELLADRAFT_105246, MELLADRAFT_115097, MELLADRAFT_62551.
  AMP <=> Adenine. AMP + Diphosphate <=> Adenine + 5-Phospho-alpha-D-ribose 1-diphosphate (R00190, EC 2.4.2.7). Catalysed by adenine phosphoribosyltransferase: MELLADRAFT_37566.
  P1,P4-Bis(5'-adenosyl)tetraphosphate <=> ADP. ADP + ATP <=> Orthophosphate + P1,P4-Bis(5'-adenosyl)tetraphosphate (R00126, EC 2.7.7.53). Catalysed by sulfate adenylyltransferase (ADP) / ATP adenylyltransferase: MELLADRAFT_107763, MELLADRAFT_114551.
  ATP <=> 3',5'-Cyclic AMP. ATP <=> 3',5'-Cyclic AMP + Diphosphate (R00089, EC 4.6.1.1). Catalysed by adenylate cyclase: MELLADRAFT_22293.
  dATP <=> dADP. dATP + Pyruvate <=> dADP + Phosphoenolpyruvate (R01138, EC 2.7.1.40). Catalysed by pyruvate kinase: MELLADRAFT_94432.
  dADP <=> dAMP. ATP + dAMP <=> ADP + dADP (R01547, EC 2.7.4.3). Catalysed by adenylate kinase: MELLADRAFT_47283; adenylate kinase: MELLADRAFT_34310.
  dAMP <=> Deoxyadenosine. dAMP + H2O <=> Deoxyadenosine + Orthophosphate (R02088, EC 3.1.3.5, 3.1.3.89). Catalysed by 5'/3'-nucleotidase: MELLADRAFT_40544; 5'-deoxynucleotidase: MELLADRAFT_32510.
  Deoxyadenosine <=> Adenine. Deoxyadenosine + Orthophosphate <=> Adenine + 2-Deoxy-D-ribose 1-phosphate (R02557, EC 2.4.2.1). Catalysed by purine-nucleoside phosphorylase: MELLADRAFT_105246, MELLADRAFT_115097, MELLADRAFT_62551.
  1-(5'-Phosphoribosyl)-5-amino-4-imidazolecarboxamide <=> 5-Amino-4-imidazolecarboxyamide. 1-(5'-Phosphoribosyl)-5-amino-4-imidazolecarboxamide + Diphosphate <=> 5-Amino-4-imidazolecarboxyamide + 5-Phospho-alpha-D-ribose 1-diphosphate (R04378, EC 2.4.2.7). Catalysed by adenine phosphoribosyltransferase: MELLADRAFT_37566.
  Hypoxanthine <=> Deoxyinosine. Deoxyinosine + Orthophosphate <=> Hypoxanthine + 2-Deoxy-D-ribose 1-phosphate (R02748, EC 2.4.2.1). Catalysed by purine-nucleoside phosphorylase: MELLADRAFT_105246, MELLADRAFT_115097, MELLADRAFT_62551.
  Dimethylallyl diphosphate <=> tRNA containing 6-isopentenyladenosine. Dimethylallyl diphosphate + tRNA adenine <=> Diphosphate + tRNA containing 6-isopentenyladenosine (R01122, EC 2.5.1.75). Catalysed by tRNA dimethylallyltransferase: MELLADRAFT_36049.
  3-Methyl-2-oxobutanoic acid <=> [Dihydrolipoyllysine-residue (2-methylpropanoyl)transferase] S-(2-methylpropanoyl)dihydrolipoyllysine. 3-Methyl-2-oxobutanoic acid + Enzyme N6-(lipoyl)lysine <=> [Dihydrolipoyllysine-residue (2-methylpropanoyl)transferase] S-(2-methylpropanoyl)dihydrolipoyllysine + CO2 (R01701, EC 1.2.4.4). Catalysed by 2-oxoisovalerate dehydrogenase E1 component subunit alpha: MELLADRAFT_46840; 2-oxoisovalerate dehydrogenase E1 component subunit beta: MELLADRAFT_87178.
  2-Oxobutanoate <=> 2-(alpha-Hydroxypropyl)thiamine diphosphate. 2-Oxobutanoate + Thiamin diphosphate <=> 2-(alpha-Hydroxypropyl)thiamine diphosphate + CO2 (R10996, EC 1.2.4.4). Catalysed by 2-oxoisovalerate dehydrogenase E1 component subunit alpha: MELLADRAFT_46840; 2-oxoisovalerate dehydrogenase E1 component subunit beta: MELLADRAFT_87178.
  2-(alpha-Hydroxypropyl)thiamine diphosphate <=> Enzyme N6-(S-propyldihydrolipoyl)lysine. 2-(alpha-Hydroxypropyl)thiamine diphosphate + Enzyme N6-(lipoyl)lysine <=> Enzyme N6-(S-propyldihydrolipoyl)lysine + Thiamin diphosphate (R10997, EC 1.2.4.4). Catalysed by 2-oxoisovalerate dehydrogenase E1 component subunit alpha: MELLADRAFT_46840; 2-oxoisovalerate dehydrogenase E1 component subunit beta: MELLADRAFT_87178.
  (S)-3-Methyl-2-oxopentanoic acid <=> [Dihydrolipoyllysine-residue (2-methylpropanoyl)transferase] S-(2-methylbutanoyl)dihydrolipoyllysine. (S)-3-Methyl-2-oxopentanoic acid + Enzyme N6-(lipoyl)lysine <=> [Dihydrolipoyllysine-residue (2-methylpropanoyl)transferase] S-(2-methylbutanoyl)dihydrolipoyllysine + CO2 (R04225, EC 1.2.4.4). Catalysed by 2-oxoisovalerate dehydrogenase E1 component subunit alpha: MELLADRAFT_46840; 2-oxoisovalerate dehydrogenase E1 component subunit beta: MELLADRAFT_87178.
  (S)-2-Methylbutanoyl-CoA <=> [Dihydrolipoyllysine-residue (2-methylpropanoyl)transferase] S-(2-methylbutanoyl)dihydrolipoyllysine. (S)-2-Methylbutanoyl-CoA + Enzyme N6-(dihydrolipoyl)lysine <=> CoA + [Dihydrolipoyllysine-residue (2-methylpropanoyl)transferase] S-(2-methylbutanoyl)dihydrolipoyllysine (R03174, EC 2.3.1.168). Catalysed by 2-oxoisovalerate dehydrogenase E2 component (dihydrolipoyl transacylase): MELLADRAFT_114902.
  D-Fructose <=> D-Fructose 6-phosphate. ATP + D-Fructose <=> ADP + D-Fructose 6-phosphate (R00760, EC 2.7.1.1). Catalysed by hexokinase: MELLADRAFT_46113, MELLADRAFT_46171, MELLADRAFT_78129.
  D-Fructose 1-phosphate <=> Glycerone phosphate. D-Fructose 1-phosphate <=> Glycerone phosphate + D-Glyceraldehyde (R02568, EC 4.1.2.13). Catalysed by fructose-bisphosphate aldolase, class II: MELLADRAFT_70474.
  alpha-D-Glucose <=> beta-D-Glucose (R01602, EC 5.1.3.3). Catalysed by aldose 1-epimerase: MELLADRAFT_38932, MELLADRAFT_87621.
  beta-D-Glucose <=> beta-D-Glucose 6-phosphate. ATP + beta-D-Glucose <=> ADP + beta-D-Glucose 6-phosphate (R01600, EC 2.7.1.1). Catalysed by hexokinase: MELLADRAFT_46113, MELLADRAFT_46171, MELLADRAFT_78129.
  alpha-D-Glucose <=> Dextrin. Dextrin + H2O <=> D-Glucose + Dextrin (R01791, EC 3.2.1.3). Catalysed by glucoamylase: MELLADRAFT_34756, MELLADRAFT_35944, MELLADRAFT_41327, MELLADRAFT_49980.
  CMP <=> Cytidine. CMP + H2O <=> Cytidine + Orthophosphate (R00511, EC 3.1.3.5). Catalysed by 5'/3'-nucleotidase: MELLADRAFT_40544.
  Cytidine <=> Uridine. Cytidine + H2O <=> Uridine + Ammonia (R01878, EC 3.5.4.5). Catalysed by cytidine deaminase: MELLADRAFT_37321.
  Uracil <=> Pseudouridine 5'-phosphate. Uracil + D-Ribose 5-phosphate <=> Pseudouridine 5'-phosphate + H2O (R01055, EC 4.2.1.70). Catalysed by pseudouridylate synthase: MELLADRAFT_38392.
  CTP <=> CDP. CTP + H2O <=> CDP + Orthophosphate (R00569, EC 3.6.1.5). Catalysed by Golgi apyrase: MELLADRAFT_48465.
  CDP <=> CMP. ATP + CMP <=> ADP + CDP (R00512, EC 2.7.4.14). Catalysed by UMP-CMP kinase: MELLADRAFT_105319, MELLADRAFT_117975.
  CDP <=> CMP. CDP + H2O <=> CMP + Orthophosphate (R00514, EC 3.6.1.5). Catalysed by Golgi apyrase: MELLADRAFT_48465.
  UTP <=> UDP. UTP + H2O <=> UDP + Orthophosphate (R00159, EC 3.6.1.5). Catalysed by Golgi apyrase: MELLADRAFT_48465.
  dUDP <=> dUMP. ATP + dUMP <=> ADP + dUDP (R02098, EC 2.7.4.9). Catalysed by dTMP kinase: MELLADRAFT_44639.
  dUMP <=> dCMP. dCMP + H2O <=> dUMP + Ammonia (R01663, EC 3.5.4.12). Catalysed by dCMP deaminase: MELLADRAFT_35707, MELLADRAFT_54347.
  D-Proline <=> 1-Pyrroline-2-carboxylate. D-Proline + Oxygen <=> 1-Pyrroline-2-carboxylate + Hydrogen peroxide (R02894, EC 1.4.3.3). Catalysed by D-amino-acid oxidase: MELLADRAFT_109962.
  Cadaverine <=> 5-Aminopentanal. Cadaverine + H2O + Oxygen <=> 5-Aminopentanal + Ammonia + Hydrogen peroxide (R06740, EC 1.4.3.21). Catalysed by primary-amine oxidase: MELLADRAFT_37685.
  (S)-2,3,4,5-Tetrahydropyridine-2-carboxylate <=> L-Pipecolate. L-Pipecolate + Oxygen <=> (S)-2,3,4,5-Tetrahydropyridine-2-carboxylate + Hydrogen peroxide (R02204, EC 1.5.3.7). Catalysed by sarcosine oxidase / L-pipecolate oxidase: MELLADRAFT_33839.
  L-Serine <=> L-Cysteine. L-Serine + Hydrogen sulfide <=> L-Cysteine + H2O (R00891, EC 4.2.1.22). Catalysed by cystathionine beta-synthase: MELLADRAFT_90242.
  L-Serine <=> 5,10-Methylenetetrahydromethanopterin. L-Serine + 5,6,7,8-Tetrahydromethanopterin <=> 5,10-Methylenetetrahydromethanopterin + Glycine + H2O (R09099, EC 2.1.2.1). Catalysed by glycine hydroxymethyltransferase: MELLADRAFT_53874.
  UDP-N-acetyl-alpha-D-glucosamine <=> Chitin. UDP-N-acetyl-alpha-D-glucosamine + Chitin <=> UDP + Chitin (R02335, EC 2.4.1.16). Catalysed by chitin synthase: MELLADRAFT_101326, MELLADRAFT_34066, MELLADRAFT_42252, MELLADRAFT_43054, MELLADRAFT_48022, MELLADRAFT_48052, MELLADRAFT_73345, MELLADRAFT_86246.
  Chitin <=> N-Acetyl-D-glucosamine. Chitin + H2O <=> N-Acetyl-D-glucosamine + Chitin (R01206, EC 3.2.1.14). Catalysed by chitinase: MELLADRAFT_104278, MELLADRAFT_106425, MELLADRAFT_109809, MELLADRAFT_111430, MELLADRAFT_26012, MELLADRAFT_26149, MELLADRAFT_36840, MELLADRAFT_38293, MELLADRAFT_46588, MELLADRAFT_55254, MELLADRAFT_63397, MELLADRAFT_67667, MELLADRAFT_75188, MELLADRAFT_79359, MELLADRAFT_90663.
  Chitin <=> Chitosan. Chitin + n H2O <=> Chitosan + n Acetate (R02333, EC 3.5.1.41). Catalysed by chitin deacetylase: MELLADRAFT_25615, MELLADRAFT_33817, MELLADRAFT_73626.
  Chitin <=> Chitobiose. Chitin + H2O <=> Chitobiose + Chitin (R02334, EC 3.2.1.14). Catalysed by chitinase: MELLADRAFT_104278, MELLADRAFT_106425, MELLADRAFT_109809, MELLADRAFT_111430, MELLADRAFT_26012, MELLADRAFT_26149, MELLADRAFT_36840, MELLADRAFT_38293, MELLADRAFT_46588, MELLADRAFT_55254, MELLADRAFT_63397, MELLADRAFT_67667, MELLADRAFT_75188, MELLADRAFT_79359, MELLADRAFT_90663.
  Chitobiose <=> N-Acetyl-D-glucosamine. Chitobiose + H2O <=> 2 N-Acetyl-D-glucosamine (R00022, EC 3.2.1.52). Catalysed by hexosaminidase: MELLADRAFT_117053, MELLADRAFT_37407.
  Uroporphyrinogen I <=> Coproporphyrinogen I. Uroporphyrinogen I <=> Coproporphyrinogen I + 4 CO2 (R04972, EC 4.1.1.37). Catalysed by uroporphyrinogen decarboxylase: MELLADRAFT_50583.
  Heme <=> Cytochrome c. Cytochrome c <=> Apocytochrome c + Heme (R02480, EC 4.4.1.17). Catalysed by cytochrome c heme-lyase: MELLADRAFT_28382, MELLADRAFT_48758.
  Heme <=> Heme O. Heme + H2O + trans,trans-Farnesyl diphosphate <=> Heme O + Diphosphate (R07411, EC 2.5.1.141). Catalysed by heme o synthase: MELLADRAFT_26282.
  Heme O <=> Heme A. Heme O + H2O + 2 Acceptor <=> Heme A + 2 Reduced acceptor (R07412, EC 1.17.99.9). Catalysed by heme a synthase: MELLADRAFT_49716.
  Hydroxyproline <=> L-1-Pyrroline-3-hydroxy-5-carboxylate. Hydroxyproline + NAD+ <=> L-1-Pyrroline-3-hydroxy-5-carboxylate + NADH + H+ (R03291, EC 1.5.1.2). Catalysed by pyrroline-5-carboxylate reductase: MELLADRAFT_71550, MELLADRAFT_73736.
  Hydroxyproline <=> L-1-Pyrroline-3-hydroxy-5-carboxylate. Hydroxyproline + NADP+ <=> L-1-Pyrroline-3-hydroxy-5-carboxylate + NADPH + H+ (R03293, EC 1.5.1.2). Catalysed by pyrroline-5-carboxylate reductase: MELLADRAFT_71550, MELLADRAFT_73736.
  alpha-D-Ribose 1-phosphate <=> D-Ribose 5-phosphate (R01057, EC 5.4.2.2). Catalysed by phosphoglucomutase: MELLADRAFT_47141.
  UMP <=> Uridine. UMP + H2O <=> Uridine + Orthophosphate (R00963, EC 3.1.3.5). Catalysed by 5'/3'-nucleotidase: MELLADRAFT_40544.
  UMP <=> Uracil. UMP + Diphosphate <=> Uracil + 5-Phospho-alpha-D-ribose 1-diphosphate (R00966, EC 2.4.2.9). Catalysed by uracil phosphoribosyltransferase: MELLADRAFT_110030, MELLADRAFT_89686.
  Riboflavin <=> FMN. FMN + H2O <=> Riboflavin + Orthophosphate (R00548, EC 3.1.3.2). Catalysed by low molecular weight phosphotyrosine protein phosphatase: MELLADRAFT_95848.
  Thiamin diphosphate <=> Thiamin triphosphate. Thiamin diphosphate + ADP <=> Thiamin triphosphate + AMP (R11319, EC 2.7.4.3). Catalysed by adenylate kinase: MELLADRAFT_47283.
  1-Phosphatidyl-D-myo-inositol <=> Inositol 1-phosphate. 1-Phosphatidyl-D-myo-inositol + H2O <=> Inositol 1-phosphate + 1,2-Diacyl-sn-glycerol (R03332, EC 3.1.4.11, 4.6.1.13). Catalysed by 1-phosphatidylinositol phosphodiesterase: MELLADRAFT_116429, MELLADRAFT_84419; phosphatidylinositol phospholipase C, delta: MELLADRAFT_112249.
  Inositol 1-phosphate <=> myo-Inositol. Inositol 1-phosphate + H2O <=> myo-Inositol + Orthophosphate (R01185, EC 3.1.3.25). Catalysed by myo-inositol-1(or 4)-monophosphatase: MELLADRAFT_39285.
  myo-Inositol + CDP-diacylglycerol <=> 1-Phosphatidyl-D-myo-inositol. CDP-diacylglycerol + myo-Inositol <=> CMP + 1-Phosphatidyl-D-myo-inositol (R01802, EC 2.7.8.11). Catalysed by CDP-diacylglycerol--inositol 3-phosphatidyltransferase: MELLADRAFT_32625.
  1-Phosphatidyl-D-myo-inositol <=> 1-Phosphatidyl-1D-myo-inositol 3-phosphate. ATP + 1-Phosphatidyl-D-myo-inositol <=> ADP + 1-Phosphatidyl-1D-myo-inositol 3-phosphate (R03362, EC 2.7.1.137). Catalysed by phosphatidylinositol 3-kinase: MELLADRAFT_33067.
  1-Phosphatidyl-D-myo-inositol <=> 1-Phosphatidyl-1D-myo-inositol 3-phosphate. 1-Phosphatidyl-1D-myo-inositol 3-phosphate + H2O <=> 1-Phosphatidyl-D-myo-inositol + Orthophosphate (R03363, EC 3.1.3.67). Catalysed by phosphatidylinositol-3,4,5-trisphosphate 3-phosphatase and dual-specificity protein phosphatase PTEN: MELLADRAFT_118380.
  1-Phosphatidyl-D-myo-inositol <=> 1-Phosphatidyl-1D-myo-inositol 4-phosphate. 1-Phosphatidyl-1D-myo-inositol 4-phosphate + H2O <=> 1-Phosphatidyl-D-myo-inositol + Orthophosphate (R11680, EC 3.1.3.-). Catalysed by phosphatidylinositol 4-phosphatase: MELLADRAFT_79596; phosphatidylinositol 4-phosphatase: MELLADRAFT_87169.
  1-Phosphatidyl-1D-myo-inositol 4-phosphate <=> 1-Phosphatidyl-D-myo-inositol 4,5-bisphosphate. 1-Phosphatidyl-D-myo-inositol 4,5-bisphosphate + H2O <=> 1-Phosphatidyl-1D-myo-inositol 4-phosphate + Orthophosphate (R04404, EC 3.1.3.36). Catalysed by inositol polyphosphate 5-phosphatase INPP5B/F: MELLADRAFT_105817; synaptojanin: MELLADRAFT_38694.
  (GlcN)1 (Ino(acyl)-P)1 (Man)3 (EtN)1 (P)1 <=> (GlcN)1 (Ino(acyl)-P)1 (Man)4 (EtN)1 (P)1. Dolichyl phosphate D-mannose + G00149 <=> Dolichyl phosphate + G00140 (R07129, EC 2.4.1.-). Catalysed by GPI mannosyltransferase 4: MELLADRAFT_85009.
  (GlcN)1 (Ino(acyl)-P)1 (Man)4 (EtN)1 (P)1 <=> (GlcN)1 (Ino(acyl)-P)1 (Man)4 (EtN)2 (P)2. Phosphatidylethanolamine + G00140 <=> 1,2-Diacyl-sn-glycerol + G00141 (R05923, EC 2.7.-.-). Catalysed by GPI ethanolamine phosphate transferase 2/3 subunit F: MELLADRAFT_117286; GPI ethanolamine phosphate transferase 3 subunit O: MELLADRAFT_34639.
  (GlcN)1 (Ino(acyl)-P)1 (Man)4 (EtN)2 (P)2 <=> (GlcN)1 (Ino(acyl)-P)1 (Man)4 (EtN)3 (P)3. Phosphatidylethanolamine + G00141 <=> 1,2-Diacyl-sn-glycerol + G00151 (R05924, EC 2.7.-.-). Catalysed by GPI ethanolamine phosphate transferase 2/3 subunit F: MELLADRAFT_117286; ethanolamine phosphate transferase 2 subunit G: MELLADRAFT_87689.
  Menaquinone <=> Menaquinol. Menaquinone + H+ + NADH <=> Menaquinol + NAD+ (R02964, EC 1.6.5.2). Catalysed by NAD(P)H dehydrogenase (quinone): MELLADRAFT_48945.
  4-Hydroxybenzoate <=> Benzoate. Benzoate + [Reduced NADPH---hemoprotein reductase] + Oxygen <=> 4-Hydroxybenzoate + [Oxidized NADPH---hemoprotein reductase] + H2O (R01295, EC 1.14.14.92). Catalysed by benzoate 4-monooxygenase: MELLADRAFT_36399.
  2-Polyprenyl-6-methoxyphenol <=> 2-Polyprenyl-6-methoxy-1,4-benzoquinone. 2-Polyprenyl-6-methoxyphenol + Oxygen <=> 2-Polyprenyl-6-methoxy-1,4-benzoquinone + H2O (R08773, EC 1.14.13.-). Catalysed by 4-hydroxy-3-polyprenylbenzoate 5-hydroxylase / 2-methoxy-6-polyprenylphenol 4-hydroxylase: MELLADRAFT_32404.
  2-Polyprenyl-6-methoxy-1,4-benzoquinone <=> 2-Polyprenyl-3-methyl-6-methoxy-1,4-benzoquinone. 2-Polyprenyl-6-methoxy-1,4-benzoquinone + S-Adenosyl-L-methionine <=> 2-Polyprenyl-3-methyl-6-methoxy-1,4-benzoquinone + S-Adenosyl-L-homocysteine (R08774). Catalysed by 2-methoxy-6-polyprenyl-1,4-benzoquinol methylase: MELLADRAFT_36380.
  L-Homocysteine <=> L-Methionine. S-Methyl-L-methionine + L-Homocysteine <=> 2 L-Methionine (R11063, EC 2.1.1.10). Catalysed by homocysteine S-methyltransferase: MELLADRAFT_26682.
  Sucrose <=> D-Glucose + D-Fructose. Sucrose + H2O <=> D-Fructose + D-Glucose (R00801, EC 3.2.1.20, 3.2.1.26). Catalysed by alpha-glucosidase: MELLADRAFT_102419; beta-fructofuranosidase: MELLADRAFT_38246, MELLADRAFT_44167.
  alpha,alpha-Trehalose <=> D-Glucose. alpha,alpha-Trehalose + H2O <=> 2 D-Glucose (R00010, EC 3.2.1.28). Catalysed by alpha,alpha-trehalase: MELLADRAFT_116200, MELLADRAFT_89984.
  UDP-glucose <=> alpha,alpha'-Trehalose 6-phosphate. UDP-glucose + alpha-D-Glucose 6-phosphate <=> UDP + alpha,alpha'-Trehalose 6-phosphate (R02737, EC 2.4.1.15). Catalysed by trehalose 6-phosphate synthase: MELLADRAFT_33497; trehalose 6-phosphate synthase/phosphatase: MELLADRAFT_112995, MELLADRAFT_22895, MELLADRAFT_62084.
  alpha,alpha'-Trehalose 6-phosphate <=> alpha,alpha-Trehalose. alpha,alpha'-Trehalose 6-phosphate + H2O <=> alpha,alpha-Trehalose + Orthophosphate (R02778, EC 3.1.3.12). Catalysed by trehalose 6-phosphate synthase/phosphatase: MELLADRAFT_112995, MELLADRAFT_22895, MELLADRAFT_62084.
  Cellulose <=> Cellobiose. Cellulose + H2O <=> Cellulose + Cellobiose (R02886, EC 3.2.1.91). Catalysed by cellulose 1,4-beta-cellobiosidase: MELLADRAFT_35737, MlpCel7A1.1 (MELLADRAFT_39126), MlpCel7A1.3 (MELLADRAFT_39599), MELLADRAFT_52463, MlpCel7A1.4 (MELLADRAFT_53598), MlpCel7A1.5 (MELLADRAFT_53600), MlpCel7A1.2 (MELLADRAFT_88723), MlpCel7A1.6 (MELLADRAFT_89452).
  Cellobiose <=> D-Glucose. Cellobiose + H2O <=> 2 D-Glucose (R00306, EC 3.2.1.21). Catalysed by beta-glucosidase: MELLADRAFT_46484.
  Cellulose <=> Cellodextrin. Cellulose + H2O <=> Cellulose + Cellodextrin (R11307, EC 3.2.1.4). Catalysed by endoglucanase: MELLADRAFT_26204, MELLADRAFT_34986, MELLADRAFT_36476, MELLADRAFT_47207, MELLADRAFT_73089.
  Cellodextrin <=> Cellobiose. Cellodextrin + (n-2) H2O <=> (n-2) D-Glucose + Cellobiose (R02887, EC 3.2.1.21). Catalysed by beta-glucosidase: MELLADRAFT_46484.
  Cellodextrin <=> Cellobiose (R11308, EC 3.2.1.4, 3.2.1.91). Catalysed by endoglucanase: MELLADRAFT_26204, MELLADRAFT_34986, MELLADRAFT_36476, MELLADRAFT_47207, MELLADRAFT_73089; cellulose 1,4-beta-cellobiosidase: MELLADRAFT_35737, MlpCel7A1.1, MlpCel7A1.3, MELLADRAFT_52463, MlpCel7A1.4, MlpCel7A1.5, MlpCel7A1.2, MlpCel7A1.6.
  UDP-glucose <=> 1,3-beta-D-Glucan. UDP-glucose + 1,3-beta-D-Glucan <=> UDP + 1,3-beta-D-Glucan (R03118, EC 2.4.1.34). Catalysed by 1,3-beta-glucan synthase: MELLADRAFT_42780, MELLADRAFT_87779, MELLADRAFT_93451.
  1,3-beta-D-Glucan <=> D-Glucose. 1,3-beta-D-Glucan + H2O <=> D-Glucose + 1,3-beta-D-Glucan (R00308, EC 3.2.1.58). Catalysed by glucan 1,3-beta-glucosidase: MELLADRAFT_116147, MELLADRAFT_32325, MELLADRAFT_33723, MELLADRAFT_34244, MELLADRAFT_47334, MELLADRAFT_58502, MELLADRAFT_78224, MELLADRAFT_84767, MELLADRAFT_86818, MELLADRAFT_88907.
  beta-D-Glucoside <=> D-Glucose. beta-D-Glucoside + H2O <=> D-Glucose + ROH (R03527, EC 3.2.1.21). Catalysed by beta-glucosidase: MELLADRAFT_46484.
  D-Glucuronolactone <=> D-Glucarate. D-Glucuronolactone + NAD+ + 2 H2O <=> D-Glucarate + NADH + H+ (R02957, EC 1.2.1.3). Catalysed by aldehyde dehydrogenase (NAD+): MELLADRAFT_101708, MELLADRAFT_115037, MELLADRAFT_117133, MELLADRAFT_42404, MELLADRAFT_47157, MELLADRAFT_78391; aldehyde dehydrogenase family 7 member A1: MELLADRAFT_51169.
  L-Xylulose <=> L-Arabitol. L-Arabitol + NAD+ <=> L-Xylulose + NADH + H+ (R01903, EC 1.1.1.12). Catalysed by L-arabinitol 4-dehydrogenase: MELLADRAFT_74240.
  O-Succinyl-L-homoserine <=> 2-Oxobutanoate. O-Succinyl-L-homoserine + H2O <=> 2-Oxobutanoate + Succinate + Ammonia (R00999, EC 2.5.1.48). Catalysed by cystathionine gamma-synthase: MELLADRAFT_44095, MELLADRAFT_48480.
  O-Succinyl-L-homoserine <=> L-Homocysteine. O-Succinyl-L-homoserine + Hydrogen sulfide <=> L-Homocysteine + Succinate (R01288, EC 2.5.1.48). Catalysed by cystathionine gamma-synthase: MELLADRAFT_44095, MELLADRAFT_48480.
  Indole-3-acetaldehyde <=> Indole-3-acetate. Indole-3-acetaldehyde + NAD+ + H2O <=> Indole-3-acetate + NADH + H+ (R02678, EC 1.2.1.3). Catalysed by aldehyde dehydrogenase (NAD+): MELLADRAFT_101708, MELLADRAFT_115037, MELLADRAFT_117133, MELLADRAFT_42404, MELLADRAFT_47157, MELLADRAFT_78391; aldehyde dehydrogenase family 7 member A1: MELLADRAFT_51169.
  L-Tryptophan <=> Indolepyruvate. L-Tryptophan + 2-Oxoglutarate <=> Indolepyruvate + L-Glutamate (R00684, EC 2.6.1.27). Catalysed by tryptophan aminotransferase: MELLADRAFT_103845, MELLADRAFT_115660.
  L-Formylkynurenine <=> Formylanthranilate. L-Formylkynurenine + H2O <=> Formylanthranilate + L-Alanine (R03936, EC 3.7.1.3). Catalysed by kynureninase: MELLADRAFT_41663.
  Formylanthranilate <=> Anthranilate. Formylanthranilate + H2O <=> Formate + Anthranilate (R00988, EC 3.5.1.9). Catalysed by kynurenine formamidase: MELLADRAFT_78356.
  Anthranilate <=> L-Kynurenine. L-Kynurenine + H2O <=> Anthranilate + L-Alanine (R00987, EC 3.7.1.3). Catalysed by kynureninase: MELLADRAFT_41663.
  L-Kynurenine <=> 4-(2-Aminophenyl)-2,4-dioxobutanoate. L-Kynurenine + 2-Oxoglutarate <=> 4-(2-Aminophenyl)-2,4-dioxobutanoate + L-Glutamate (R01956, EC 2.6.1.7). Catalysed by kynurenine aminotransferase: MELLADRAFT_56822.
  3-Hydroxyanthranilate <=> Cinnavalininate. 2 3-Hydroxyanthranilate + 4 Oxygen <=> Cinnavalininate + 2 Superoxide + 2 Hydrogen peroxide + 2 H+ (R02670, EC 1.11.1.6). Catalysed by catalase: MELLADRAFT_24356, MELLADRAFT_37031, MELLADRAFT_38712, MELLADRAFT_40594, MELLADRAFT_40847, MELLADRAFT_87433.
  Nicotinate D-ribonucleotide <=> Nicotinate. Nicotinate D-ribonucleotide + Diphosphate + ADP + Orthophosphate <=> Nicotinate + 5-Phospho-alpha-D-ribose 1-diphosphate + ATP + H2O + H+ (R01724, EC 6.3.4.21). Catalysed by nicotinate phosphoribosyltransferase: MELLADRAFT_40951.
  Nicotinate D-ribonucleotide <=> Deamino-NAD+. Deamino-NAD+ + H2O <=> AMP + Nicotinate D-ribonucleotide (R03004, EC 3.6.1.22). Catalysed by NAD+ diphosphatase: MELLADRAFT_87737.
  Nicotinate D-ribonucleotide <=> Nicotinate D-ribonucleoside. Nicotinate D-ribonucleotide + H2O <=> Nicotinate D-ribonucleoside + Orthophosphate (R03346, EC 3.1.3.5, 3.1.3.-). Catalysed by 5'/3'-nucleotidase: MELLADRAFT_40544; pyrimidine and pyridine-specific 5'-nucleotidase: MELLADRAFT_34578.
  Nicotinate D-ribonucleoside <=> Nicotinate. Nicotinate D-ribonucleoside + Orthophosphate <=> Nicotinate + alpha-D-Ribose 1-phosphate + H+ (R02295, EC 2.4.2.1). Catalysed by purine-nucleoside phosphorylase: MELLADRAFT_105246, MELLADRAFT_115097, MELLADRAFT_62551.
  Nicotinate D-ribonucleotide <=> Nicotinate D-ribonucleoside. Nicotinate D-ribonucleotide + ADP <=> Nicotinate D-ribonucleoside + ATP (R03347, EC 2.7.1.173). Catalysed by nicotinamide/nicotinate riboside kinase: MELLADRAFT_50002.
  NAD+ <=> NADP+. ATP + NAD+ <=> ADP + NADP+ (R00104, EC 2.7.1.23). Catalysed by NAD+ kinase: MELLADRAFT_35211.
  NAD+ <=> Nicotinamide. NAD+ + Histone N6-acetyl-L-lysine + H2O <=> Nicotinamide + Histone-L-lysine + O-Acetyl-ADP-ribose + H+ (R10633, EC 2.3.1.286). Catalysed by NAD-dependent protein deacetylase sirtuin 2: MELLADRAFT_27327; NAD-dependent protein deacetylase/lipoamidase sirtuin 4: MELLADRAFT_33594.
  NAD+ <=> Nicotinamide. NAD+ + Protein N6-acetyl-L-lysine + H2O <=> Nicotinamide + Protein lysine + O-Acetyl-ADP-ribose + H+ (R10634, EC 2.3.1.286). Catalysed by NAD-dependent protein deacetylase sirtuin 2: MELLADRAFT_27327; NAD-dependent protein deacetylase/lipoamidase sirtuin 4: MELLADRAFT_33594.
  dGDP <=> dGTP. dGTP + Pyruvate <=> dGDP + Phosphoenolpyruvate (R01858, EC 2.7.1.40). Catalysed by pyruvate kinase: MELLADRAFT_94432.
  dGDP <=> dGMP. ATP + dGMP <=> ADP + dGDP (R02090, EC 2.7.4.8). Catalysed by guanylate kinase: MELLADRAFT_51507.
  dCDP <=> dCMP. ATP + dCMP <=> ADP + dCDP (R01665, EC 2.7.4.14). Catalysed by UMP-CMP kinase: MELLADRAFT_105319, MELLADRAFT_117975.
  Links Enzyme N6-(lipoyl)lysine + 4-Methyl-2-oxopentanoate and [Dihydrolipoyllysine-residue (2-methylpropanoyl)transferase] S-(3-methylbutanoyl)dihydrolipoyllysine. 4-Methyl-2-oxopentanoate + Enzyme N6-(lipoyl)lysine <=> [Dihydrolipoyllysine-residue (2-methylpropanoyl)transferase] S-(3-methylbutanoyl)dihydrolipoyllysine + CO2 (R01702, EC 1.2.4.4). Catalysed by 2-oxoisovalerate dehydrogenase E1 component subunit alpha: MELLADRAFT_46840; 2-oxoisovalerate dehydrogenase E1 component subunit beta: MELLADRAFT_87178.
  1,4-beta-D-Mannan <=> D-Mannose. 1,4-beta-D-Mannan + (n-1) H2O <=> n D-Mannose (R01332, EC 3.2.1.78). Catalysed by mannan endo-1,4-beta-mannosidase: MELLADRAFT_32209, MELLADRAFT_71967, MELLADRAFT_90252.
  Formate <=> CO2. Formate + NAD+ <=> H+ + CO2 + NADH (R00519, EC 1.17.1.9). Catalysed by formate dehydrogenase: MELLADRAFT_105917.
  Oxalate <=> Oxalyl-CoA. ATP + Oxalate + CoA <=> AMP + Diphosphate + Oxalyl-CoA (R01558, EC 6.2.1.8). Catalysed by oxalate---CoA ligase: MELLADRAFT_32216.
  D-Arginine <=> 5-Guanidino-2-oxopentanoate. D-Arginine + H2O + Oxygen <=> 5-Guanidino-2-oxopentanoate + Ammonia + Hydrogen peroxide (R02923, EC 1.4.3.3). Catalysed by D-amino-acid oxidase: MELLADRAFT_109962.
  Pyridoxal phosphate <=> Pyridoxamine phosphate. Pyridoxamine phosphate + H2O + Oxygen <=> Pyridoxal phosphate + Ammonia + Hydrogen peroxide (R00277, EC 1.4.3.5). Catalysed by pyridoxamine 5'-phosphate oxidase: MELLADRAFT_49104, MELLADRAFT_53036.
  Pyridoxamine phosphate <=> Pyridoxamine. ATP + Pyridoxamine <=> ADP + Pyridoxamine phosphate (R02493, EC 2.7.1.35). Catalysed by pyridoxine kinase: MELLADRAFT_67224.
  Pyridoxamine phosphate <=> Pyridoxamine. Pyridoxamine + Orthophosphate <=> Pyridoxamine phosphate + H2O (R02494, EC 3.1.3.74). Catalysed by pyridoxal phosphate phosphatase PHOSPHO2: MELLADRAFT_110299.
  2-Dehydro-3-deoxy-D-gluconate <=> (4S)-4,6-Dihydroxy-2,5-dioxohexanoate. 2-Dehydro-3-deoxy-D-gluconate + NAD+ <=> (4S)-4,6-Dihydroxy-2,5-dioxohexanoate + NADH + H+ (R01542, EC 1.1.1.127). Catalysed by 2-dehydro-3-deoxy-D-gluconate 5-dehydrogenase: MELLADRAFT_92849.
  O-Phospho-L-serine <=> L-Cysteine. O-Phospho-L-serine + Hydrogen sulfide <=> L-Cysteine + Orthophosphate (R07274, EC 2.5.1.47). Catalysed by cysteine synthase: MELLADRAFT_48093, MELLADRAFT_86635.
  Thiamine <=> 5-(2-Hydroxyethyl)-4-methylthiazole + 4-Amino-5-hydroxymethyl-2-methylpyrimidine. Thiamine + H2O <=> 4-Amino-5-hydroxymethyl-2-methylpyrimidine + 5-(2-Hydroxyethyl)-4-methylthiazole + H+ (R02133, EC 3.5.99.2). Catalysed by hydroxymethylpyrimidine/phosphomethylpyrimidine kinase / thiaminase: MELLADRAFT_24931.
  4-Amino-5-aminomethyl-2-methylpyrimidine <=> 4-Amino-5-hydroxymethyl-2-methylpyrimidine. 4-Amino-5-aminomethyl-2-methylpyrimidine + H2O <=> 4-Amino-5-hydroxymethyl-2-methylpyrimidine + Ammonia (R09993, EC 3.5.99.2). Catalysed by hydroxymethylpyrimidine/phosphomethylpyrimidine kinase / thiaminase: MELLADRAFT_24931.
